sucrose degradation III (sucrose invertase) in an organism or community that the file does not name
Subsystem of filtered-Reactions.tbl (DriesClose/Validation-PaRMMoSaHN), a genome-scale metabolic model of an organism or community that the file does not name. It holds 6 reactions and 5 genes.

reaction | equation | compartment | EC | gene rule | PMID
rxn00558_c0: D-glucose-6-phosphate aldose-ketose-isomerase | D-glucose-6-phosphate ⇌ D-fructose-6-phosphate | cytosol | 5.3.1.9 | EGBHEG_08375 or EGBHEG_23370 | -
rxn02380_c0: beta-D-Glucose 6-phosphate ketol-isomerase | beta-D-Glucose 6-phosphate ⇌ D-fructose-6-phosphate | cytosol | 5.3.1.9 | EGBHEG_08375 or EGBHEG_23370 | -
rxn00575_c0: sucrose glucohydrolase | H2O + Sucrose → D-Glucose + D-Fructose | cytosol | 3.2.1.26, 3.2.1.48 | EGBHEG_06260 or EGBHEG_12535 or EGBHEG_12955 | -
rxn01977_c0: alpha-D-Glucose 6-phosphate ketol-isomerase | D-glucose-6-phosphate ⇌ beta-D-Glucose 6-phosphate | cytosol | 5.3.1.9 | EGBHEG_08375 or EGBHEG_23370 | -
rxn15069_c0: sucrose alpha-glucohydrolase | H2O + Sucrose → ALPHA-D-GLUCOSE + FRUCTOSE | cytosol | 3.2.1.26, 3.2.1.48 | EGBHEG_06260 or EGBHEG_12535 or EGBHEG_12955 | -
rxn15364_c0: alpha-D-Glucose 6-phosphate ketol-isomerase | 6-O-phosphonato-alpha-D-glucopyranose ⇌ 6-O-phosphonato-beta-D-fructofuranose | cytosol | 5.3.1.9 | EGBHEG_08375 or EGBHEG_23370 | -